One subsystem of 726.440 (emmamglass/Bacterial_Pathogens_GENRE_Database), a genome-scale metabolic model of Haemophilus haemolyticus: 13 reactions and 13 genes.
The model file names no subsystems; reactions are grouped by the subsystem or pathway that their identifiers have in BiGG, VMH, KEGG or MetaCyc, so a group may be only a fragment of its pathway.
Gene identifiers with a prefix, such as vei:Veis_0353, appear to be sequence matches in KEGG and can belong to other species.

1. 4-Guanidinobutanamide amidohydrolase, EC 3.5.1.4
   4-Guanidinobutanamide + H2O -> 4-Guanidinobutanoate + NH3  (cytosol)
   Genes: vei:Veis_0353 or lagg:B0E33_10030

2. rxn05776, EC 3.4.11.5
   L-Proline -> H2O  (cytosol)
   Genes: carh:EGY05_18420

3. Carbamoyl-phosphate:L-ornithine carbamoyltransferase, EC 2.1.3.3
   Ornithine + Carbamoylphosphate -> Citrulline + Phosphate + H+  (cytosol)
   Genes: hay:C3V42_04320

4. 1-pyrroline-5-carboxylate reductase, EC 1.5.1.2
   NADP + L-Proline <-> 1-Pyrroline-5-carboxylate + NADPH + 2 H+  (cytosol)
   Genes: aka:TKWG_11425 or hhz:NCTC10839_00181 or aan:D7S_01994

5. 1-pyrroline-5-carboxylate reductase, EC 1.5.1.2
   NAD + L-Proline <-> NADH + 2 H+ + 1-Pyrroline-5-carboxylate  (cytosol)
   Genes: aka:TKWG_11425 or hhz:NCTC10839_00181 or aan:D7S_01994

6. HPROa, EC 1.5.1.2
   trans-4-Hydroxy-L-proline + NAD <-> 3-Hydroxy-L-1-pyrroline-5-carboxylate + NADH + 2 H+  (cytosol)
   Genes: aka:TKWG_11425 or hhz:NCTC10839_00181 or aan:D7S_01994

7. L-hydroxyproline dehydrogenase (NADP), EC 1.5.1.2
   NADP + trans-4-Hydroxy-L-proline <-> NADPH + 2 H+ + 3-Hydroxy-L-1-pyrroline-5-carboxylate  (cytosol)
   Genes: aka:TKWG_11425 or hhz:NCTC10839_00181 or aan:D7S_01994

8. Creatinine iminohydrolase, EC 3.5.4.1, 3.5.4.21
   Creatinine + H2O + H+ <-> N-Methylhydantoin + NH3  (cytosol)
   Genes: bbay:A4V04_06110

9. rxn05124, EC 1.4.3.-, 1.4.3.M3
   gamma-L-Glutamylputrescine + H2O + O2 -> gamma-glutamyl-gamma-butyraldehyde + NH3 + H2O2  (cytosol)
   Genes: hhz:NCTC10839_00374

10. Urea-1-carboxylate amidohydrolase, EC 3.5.1.54
   Allophanate + H2O + 3 H+ -> 2 CO2 + 2 NH3  (cytosol)
   Genes: ndp:E2C04_14660

11. L-erythro-4-Hydroxyglutamate:2-oxoglutarate aminotransferase, EC 2.6.1.1, 2.6.1.23
   (2S,4R)-2-amino-4-hydroxypentanedioate + 2-Oxoglutarate <-> (2R)-2-hydroxy-4-oxopentanedioate + L-Glutamate  (cytosol)
   Genes: hpr:PARA_16700

12. ATP-L-glutamate 5-phosphotransferase, EC 2.7.2.11
   ATP + L-Glutamate <-> L-Glutamyl 5-phosphate + ADP  (cytosol)
   Genes: hia:H733_1543

13. Glutamate-5-Semialdehyde Dehydrogenase, Glyoxysome, EC 1.2.1.41
   NADPH + H+ + L-Glutamyl 5-phosphate -> L-Glutamate5-semialdehyde + NADP + Phosphate  (cytosol)
   Genes: hiu:HIB_13960

Genes: vei:Veis_0353, lagg:B0E33_10030, carh:EGY05_18420, hay:C3V42_04320, hia:H733_1543, aka:TKWG_11425, hhz:NCTC10839_00181, aan:D7S_01994, bbay:A4V04_06110, hhz:NCTC10839_00374, hiu:HIB_13960, ndp:E2C04_14660, hpr:PARA_16700

Subsystem: Arginine and proline metabolism